Exchange and demand reactions in an organism or community that the file does not name
Subsystem of SRR9274829.asm1 (Gibbons-Lab/2021_microbiome_course_data), a genome-scale metabolic model of an organism or community that the file does not name. It holds 231 reactions.

Boundary reactions, cytosol, leaves the system: 2-Octaprenyl-6-hydroxyphenol; P-Cresol; 4-Hydroxy-benzyl alcohol; Lipoate (protein bound).

Boundary reactions, extracellular space, both ways: (S)-Propane-1,2-diol; 1,5-Diaminopentane; 2,5-diketo-D-gluconate; 2-Aminoethylphosphonate; N 2 methyl 3 5 dinitrophenyl 4 methyl 3 5 dinitroaniline; 2 methylpropanoic acid; 2-Phosphoglycolate; N N bis 3 5 dinitrotolyl amine; 3 methylbutanoic acid; 3-Oxoadipate; 4-Aminobutanoate; 4-Amino-5-hydroxymethyl-2-methylpyrimidine; 4-Hydroxybenzoate; Trans 4 Hydroxy L proline; 5'-deoxyribose; L-alanine-L-glutamate; Alpha L Arabinan; L-Cysteate; 3 hydroxy 5Z 8Z tetradecedienic acid; D-Arabitol; L Arabinitol; Acetoacetate; Acetaldehyde; N-Acetyl-D-glucosamine; N-Acetyl-D-mannosamine; N-Acetylneuraminate; R Acetoin; Acetamide; Adenine; 2-Oxoglutarate; Beta-Alanine; Ala L asp L; Ala L glu L; D-Alanine; L-Alanine; D-Alanyl-D-alanine; N-Acetyl-D-glucosamine(anhydrous)N-Acetylmuramic acid; L-Arabinose; Alpha-L-Arabinan (3 subunits); Arbutin 6-phosphate; Arbutin; L-Arginine; L-Ascorbate; L-Asparagine; Arsenite; L-Aspartate; Beta Alaninamide; Biotin; Benzyl alcohol; Calcium; Cellobiose; Cys Gly; Choline; Chsterol c; N,N'-diacetylchitobiose; Citrate; Chloride; CO2; Carbon monoxide; Coenzyme A; Co2+; Creatine cytosol; L-Carnitine; Creatinine; Cytosine; Copper; L-Cysteine; Decanoate (n-C10:0); Dextrin; 4,5-dihydroxy-2,3-pentanedione; Diacetyl; Deoxyribose; 1-deoxy-D-xylulose; Enterochelin; Ethanolamine; Fe2+; Iron (Fe3+); Fe(III)dicitrate; Ferrypyoverdine P putida KT2440 specific; Fe-enterobactin; Folate; N-Formimidoyl-L-glutamate; D-Fructose; L-fuculose; Sn-Glycero-3-phosphocholine; Sn-Glycero-3-phosphoethanolamine; Glycerophosphoglycerol; Sn-Glycero-3-phospho-1-inositol; Glycerophosphoserine; Beta D-Galactose; D-Galactose; Galactitol; D-Glucosamine; Glycolaldehyde; D-Glucose; Alpha D-glucose; D-Glucarate; L-Glutamine; L-Glutamate; Beta-1,3/1,4-glucan (Barley, n=4, Glc beta1->3,4 Glc); Beta-1,3/1,4-glucan (Barley, n=6, Glc beta1->3,4 Glc); Glutarate; Gly asn L; Gly asp L; Glycine; Gly glu L; Gly pro L C7H12N2O3; D-Glyceraldehyde; Glycine betaine; Glycerol 3-phosphate; Glycerol; Glycolate; Reduced glutathione; Guanine; Hydrogen; H2O; Hydrogen sulfide; H+; Bicarbonate; Hexanesulfonate; 3-[(3aS,4S,5R,7aS)-5-hydroxy-7a-methyl-1-oxo-octahydro-1H-indene-4-carboxylate; L-Histidine; Hexanoate (n-C6:0); Hypoxanthine; Isobutanol; Isocitrate; Indole 3 acetaldehyde; L-Isoleucine; Indole 3 acetate; Myo-Inositol; Iron bound extracellular staphyloferrin A; Iron bound extracellular staphyloferrin B; Potassium; Lactose; L-Leucine; Lipoate; Laminaribiose; L-Lysine; D-Malate; L-Malate; Maltose; Maltoheptaose; Maltohexaose; Maltotriose; Maltotetraose; D-Mannose; Mannobiose (beta-1,4); Mannotriose (beta-1,4); Melibiose; Methanol.

Boundary reactions, extracellular space, both ways: Met L ala L C8H16N2O3S; D-Methionine; L-Methionine; L methionine R oxide; L Methionine S oxide; L-methionine-R-sulfoxide; L-Methionine Sulfoxide; Magnesium; S-Methyl-L-methionine; Manganese; D-Mannitol 1-phosphate; D-Mannitol; Molybdate; Methanesulfonate; Ammonium; Nitrite; Nitrate; O2; Octanoate (n-C8:0); Ornithine; Oxalate; Phenylacetaldehyde; Phenylethyl alcohol; Phenethylamine; L-Phenylalanine; Protoheme; Phosphate; Propionate (n-C3:0); Propanoyl phosphate; Diphosphate; L-Proline; Proline-histidine-glutamine tripeptide; Putrescine; Pyoverdine P putida specific; Raffinose; Ribitol; D-Ribose; Riboflavin C17H20N4O6; L-Rhamnose; Sulfur; Salmochelin-S4; Salmochelin-S4-Fe-III; D-Sorbitol; Selenate; D-Serine; L-Serine; Serine-glutamine-glycine tripeptide; Shikimate; Selenite; Sulfite; Sulfate; Spermidine; Staphyloferrin A; Staphyloferrin B; Sucrose; L-tartrate; Taurine; Tetrathionate; Thiamin; L-Threonine; 2 4 6 Trinitrotoluene; Trehalose; L-Tryptophan; Thiosulfate; L-Tyrosine; Undecaprenyl diphosphate; Undecaprenyl phosphate; Uracil; Urate; Urea; L-Valine; Xanthine; Xylotriose; D-Xylose; Xylan (4 backbone units, 1 glcur side chain); Xylobiose; Zinc.